bin_067 (David-Lee86/min-com-choc): 8-oxo-(d)GTP detoxification I
Organism: an organism or community that the file does not name
4 reactions and 3 genes.

- dGTP + 2 hydroxyl radical => 8-oxo-dGTP + H2O in the cytosol. RXN-11410, no gene assigned.
- 8-oxo-dGTP + H2O => H+ + 8-oxo-dGMP + diphosphate in the cytosol. 8-oxo-dGTP diphosphohydrolase, encoded by (bin_067_contig4_112042_112383_+) or (bin_067_contig4_483530_483817_-) or (bin_067_contig8_300703_300864_-).
- GTP + 2 hydroxyl radical => 8-oxo-GTP + H2O in the cytosol. RXN-11409, no gene assigned.
- 8-oxo-GTP + H2O => H+ + 8-oxo-GMP + diphosphate in the cytosol. RXN-11397, no gene assigned.

Genes: bin_067_contig4_112042_112383_+, bin_067_contig4_483530_483817_-, bin_067_contig8_300703_300864_-